Flagellar assembly - Sinorhizobium fredii NGR234
KEGG pathway rhi02040
Organism: Sinorhizobium fredii NGR234 (Prokaryotes > Bacteria > Alphaproteobacteria > Sinorhizobium)
Projected from a reference pathway through KEGG orthologs, so not all of it need apply to this organism.
Class: Cellular Processes > Cell motility

Genes
  fliE (NGR_c02760): predicted flagellar hook-basal body complex protein FliE [K02408]
  fliF (NGR_c02610): flagellar M-ring protein FliF [K02409]
  fliG (NGR_c02660): flagellar motor switch protein FliG [K02410]
  fliI (NGR_c02720): flagellum-specific ATP synthase [K02412; EC 7.4.2.8]
  fliL (NGR_c02820): putative flagellar basal body-associated protein FliL [K02415]
  fliM (NGR_c02680): Flagellar motor switch protein FliM [K02416]
  fliN (NGR_c02670): predicted flagellar motor switch protein FliN [K02417]
  fliP (NGR_c02830): flagellar biosynthetic protein FliP [K02419]
  fliQ (NGR_c03000): flagellar biosynthetic protein FliQ [K02420]
  fliR (NGR_c03020): flagellar biosynthesis protein FliR [K02421]
  flhA (NGR_c03010): flagellar biosynthesis protein FlhA [K02400]
  flhB (NGR_c02650): flagellar biosynthetic protein FlhB [K02401]
  NGR_c02780: SAF domain protein [K02386]
  flgB (NGR_c02740): putative flagellar basal-body rod protein FlgB [K02387]
  flgC (NGR_c02750): flagellar basal-body rod protein FlgC [K02388]
  flgD (NGR_c02990): predicted flagellar hook capping protein FlgD [K02389]
  flgE (NGR_c02940): putative flagellar hook protein FlgE [K02390]
  flgF (NGR_c02710): Flagellar basal-body rod protein FlgF [K02391]
  flgG (NGR_c02770): flagellar basal-body rod protein FlgG [K02392]
  flgH (NGR_c02810): flagellar L-ring protein precursor (basal body L-ring protein) FlgH [K02393]
  NGR_c02790: flagellar P-ring protein precursor [K02394]
  NGR_c03040: conserved hypothetical protein [K02395]
  flgK (NGR_c02950): predicted flagellar hook-associated protein FlgK [K02396]
  flgL (NGR_c02960): predicted flagellar hook-associated protein FlgL [K02397]
  NGR_c02840: flagellin C protein [K02406]
  NGR_c02850: putative flagellin B [K02406]
  NGR_c02860: putative flagellin A [K02406]
  NGR_c02870: flagellin protein FlaD [K02406]
  motA (NGR_c02690): chemotaxis protein motility protein A [K02556]
  motB (NGR_c02890): chemotaxis protein motility protein B [K02557]
  NGR_c28210: flagellar motor protein [K02557]
  motC (NGR_c02900): chemotaxis protein motility protein C [K10564]
  motD (NGR_c02910): chemotaxis protein motility protein D [K10565]
  NGR_c32830: putative extracellular solute-binding protein, family 3 [K02424]
  rpoD (NGR_c22670): RNA polymerase sigma factor RpoD [K03086]
  NGR_c00170: RNA polymerase sigma-54 factor [K03092]
